sedoheptulose bisphosphate bypass in Diaphorobacter nitroreducens
Subsystem of Diaphorobacter-nitroreducens (paromita98/RECONSTRUCTION-OF-GENOME-SCALE-METABOLIC-MODEL), a genome-scale metabolic model of Diaphorobacter nitroreducens. It holds 4 reactions.

- D-fructose-1,6-bisphosphate <=> Glycerone-phosphate + Glyceraldehyde3-phosphate in the cytosol. D-fructose-1,6-bisphosphate D-glyceraldehyde-3-phosphate-lyase (glycerone-phosphate-forming) (EC 4.1.2.13, 4.1.2.7), no gene assigned.
- Sedoheptulose 1,7-bisphosphate <=> Glycerone-phosphate + D-Erythrose4-phosphate in the cytosol. Sedoheptulose 1,7-bisphosphate D-glyceraldehyde-3-phosphate-lyase (EC 4.1.2.13, 4.1.2.7), no gene assigned.
- D-fructose-1-phosphate <=> Glycerone-phosphate + D-Glyceraldehyde in the cytosol. D-Fructose 1-phosphate D-glyceraldehyde-3-phosphate-lyase (EC 4.1.2.13, 4.1.2.7), no gene assigned.
- 1,6-di-O-phosphonato-beta-D-fructofuranose <=> Glycerone-phosphate + Glyceraldehyde3-phosphate in the cytosol. beta-D-fructose-1,6-bisphosphate D-glyceraldehyde-3-phosphate-lyase (glycerone-phosphate-forming) (EC 4.1.2.13, 4.1.2.7), no gene assigned.